A KEGG organism pathway
Organism: Escherichia coli O26:H11 11368 (EHEC) (Prokaryotes > Bacteria > Enterobacteria > Escherichia)
Genes are placed on KEGG's reference pathway by orthology. The organism may not use every step.

Genes:
rnc (ECO26_3614): RNase III [K03685; EC 3.1.26.3]
orn (ECO26_5331): oligoribonuclease Orn [K13288; EC 3.1.-.-]

Name of this pathway: Ribosome biogenesis in eukaryotes - Escherichia coli O26:H11 11368 (EHEC)
KEGG pathway eoj03008
Class: Genetic Information Processing > Translation
